Lactobacillus casei 12A (Tjmoutinho/Lactobacillus): Glutathione metabolism
Organism: Lacticaseibacillus casei 12A
5 reactions and 6 genes.
The model file names no subsystems; reactions are grouped by the subsystem or pathway that their identifiers have in BiGG, VMH, KEGG or MetaCyc, so a group may be only a fragment of its pathway.

1. L-cysteinylglycine dipeptidase, EC 3.4.11.1, 3.4.11.2, 3.4.11.23
   H2O + Cys-Gly <-> Glycine + L-Cysteine  (cytosol)
   Genes: 1051650_._4_._peg_._927 or (1051650_._4_._peg_._280 or 1051650_._4_._peg_._972)

2. L-Glutamate:L-cysteine gamma-ligase (ADP-forming), EC 6.3.2.2
   ATP + L-Glutamate + L-Cysteine -> ADP + Phosphate + H+ + gamma-Glutamylcysteine  (cytosol)
   Genes: 1051650_._4_._peg_._1147

3. glutathione gamma-glutamylaminopeptidase, EC 2.3.2.2, 3.4.19.13
   L-Glutamate + Cys-Gly -> H2O + GSH  (cytosol)

4. Glutathione:hydrogen-peroxide oxidoreductase, EC 1.11.1.9
   H2O2 + 2 GSH -> 2 H2O + Oxidized glutathione  (cytosol)
   Genes: 1051650_._4_._peg_._716 or 1051650_._4_._peg_._716

5. Thiosulfate:thiol sulfurtransferase, EC 2.8.1.3
   2 GSH + H2S2O3 <-> H+ + Sulfite + Oxidized glutathione + H2S  (cytosol)
   Genes: 1051650_._4_._peg_._1236

Genes: 1051650_._4_._peg_._1147, 1051650_._4_._peg_._927, 1051650_._4_._peg_._280, 1051650_._4_._peg_._972, 1051650_._4_._peg_._716, 1051650_._4_._peg_._1236